Pathway: Metabolic pathways - Mycetohabitans rhizoxinica (part 7 of 7)
KEGG pathway brh01100
Organism: Mycetohabitans rhizoxinica (Prokaryotes > Bacteria > Betaproteobacteria > Mycetohabitans)
The steps and any description are KEGG's general ones. This genome's genes are matched to them by orthology.

Further reactions:
  Thymidine <=> dTMP. dTMP + H2O <=> Thymidine + Orthophosphate (R01569, EC 3.1.3.5). Catalysed by 5'/3'-nucleotidase: RBRH_03744.
  7,8-Diaminononanoate <=> 8-Amino-7-(carboxyamino)nonanoate. 7,8-Diaminononanoate + CO2 <=> 8-Amino-7-(carboxyamino)nonanoate (R12933, EC 6.3.3.3). Catalysed by dethiobiotin synthetase: RBRH_03100.
  3-Hydroxypimeloyl-CoA <=> 3-Oxopimeloyl-CoA. 3-Hydroxypimeloyl-CoA + NAD+ <=> 3-Oxopimeloyl-CoA + NADH + H+ (R05305, EC 1.1.1.35). Catalysed by 3-hydroxyacyl-CoA dehydrogenase: RBRH_01798, RBRH_02089.
  3-Oxopimeloyl-CoA <=> Glutaryl-CoA. 3-Oxopimeloyl-CoA + CoA <=> Glutaryl-CoA + Acetyl-CoA (R05586, EC 2.3.1.16). Catalysed by acetyl-CoA acyltransferase: RBRH_02087.
  Biotin <=> Biotinyl-5'-AMP. ATP + Biotin <=> Diphosphate + Biotinyl-5'-AMP (R01074, EC 6.3.4.15). Catalysed by BirA family transcriptional regulator, biotin operon repressor / biotin---[acetyl-CoA-carboxylase] ligase: RBRH_02226.
  Biotinyl-5'-AMP <=> Holo-[carboxylase]. Biotinyl-5'-AMP + Apo-[carboxylase] <=> AMP + Holo-[carboxylase] (R05145, EC 6.3.4.15). Catalysed by BirA family transcriptional regulator, biotin operon repressor / biotin---[acetyl-CoA-carboxylase] ligase: RBRH_02226.
  HCO3- <=> CO2. HCO3- + H+ <=> CO2 + H2O (R10092, EC 4.2.1.1). Catalysed by carbonic anhydrase: RBRH_03106; carbonic anhydrase: RBRH_03852.
  4a-Hydroxytetrahydrobiopterin <=> Dihydrobiopterin. 4a-Hydroxytetrahydrobiopterin <=> Dihydrobiopterin + H2O (R04734, EC 4.2.1.96). Catalysed by 4a-hydroxytetrahydrobiopterin dehydratase: RBRH_00800.
  Tetrahydrobiopterin <=> 7,8-Dihydrobiopterin. Tetrahydrobiopterin + NADP+ <=> 7,8-Dihydrobiopterin + NADPH + H+ (R11765, EC 1.5.1.3). Catalysed by dihydrofolate reductase: RBRH_01754.
  O-Acetyl-L-serine <=> S-Sulfo-L-cysteine. O-Acetyl-L-serine + Thiosulfate <=> S-Sulfo-L-cysteine + Acetate (R03132, EC 2.5.1.144). Catalysed by S-sulfo-L-cysteine synthase (O-acetyl-L-serine-dependent): RBRH_01725.
  Reduced FMN <=> Prenylated FMNH2. Dimethylallyl phosphate + Reduced FMN <=> Prenylated FMNH2 + Orthophosphate (R11225, EC 2.5.1.129). Catalysed by flavin prenyltransferase: RBRH_02409.
  2-Hydroxyhepta-2,4-dienedioate <=> 2,4-Dihydroxyhept-2-enedioate. 2-Hydroxyhepta-2,4-dienedioate + H2O <=> 2,4-Dihydroxyhept-2-enedioate (R06897, EC 4.2.1.-). Catalysed by 2-oxo-hept-3-ene-1,7-dioate hydratase: RBRH_00359.
  2-Oxohept-3-enedioate <=> 2,4-Dihydroxyhept-2-enedioate. 2-Oxohept-3-enedioate + H2O <=> 2,4-Dihydroxyhept-2-enedioate (R04132, EC 4.2.1.-). Catalysed by 2-oxo-hept-3-ene-1,7-dioate hydratase: RBRH_00359.
  5-Oxoproline <=> L-Glutamate. ATP + 5-Oxoproline + 2 H2O <=> ADP + Orthophosphate + L-Glutamate (R00251, EC 3.5.2.9). Catalysed by 5-oxoprolinase (ATP-hydrolysing) subunit A: RBRH_02739; 5-oxoprolinase (ATP-hydrolysing) subunit B: RBRH_02742; 5-oxoprolinase (ATP-hydrolysing) subunit C: RBRH_02740.
  Propanoate <=> Propanoyl-CoA. ATP + Propanoate + CoA <=> AMP + Diphosphate + Propanoyl-CoA (R00925, EC 6.2.1.1). Catalysed by acetyl-CoA synthetase: RBRH_03924.
  myo-Inositol 4-phosphate <=> myo-Inositol. myo-Inositol 4-phosphate + H2O <=> myo-Inositol + Orthophosphate (R01186, EC 3.1.3.25). Catalysed by myo-inositol-1(or 4)-monophosphatase: RBRH_03967.
  3,4-Dihydroxymandelaldehyde <=> 3,4-Dihydroxyphenylethyleneglycol. 3,4-Dihydroxyphenylethyleneglycol + NAD+ <=> 3,4-Dihydroxymandelaldehyde + NADH + H+ (R04880, EC 1.1.1.1). Catalysed by alcohol dehydrogenase, propanol-preferring: RBRH_01957.
  Creatinine <=> N-Methylhydantoin. Creatinine + H2O <=> N-Methylhydantoin + Ammonia (R02922, EC 3.5.4.21). Catalysed by cytosine/creatinine deaminase: RBRH_03808.
  L-Glutamate 5-semialdehyde <=> L-Glutamate. L-Glutamate 5-semialdehyde + NAD+ + H2O <=> L-Glutamate + NADH + H+ (R00245, EC 1.2.1.88). Catalysed by RHH-type transcriptional regulator, proline utilization regulon repressor / proline dehydrogenase / delta 1-pyrroline-5-carboxylate dehydrogenase: RBRH_00839.
  UDP-L-arabinose <=> UDP-L-arabinofuranose (R09009, EC 5.4.99.9). Catalysed by UDP-galactopyranose mutase: glf.
  sn-Glycerol 3-phosphate <=> Glycerone phosphate. sn-Glycerol 3-phosphate + NAD+ <=> Glycerone phosphate + NADH + H+ (R00842, EC 1.1.1.94). Catalysed by glycerol-3-phosphate dehydrogenase (NAD(P)+): RBRH_02191.
  sn-Glycerol 3-phosphate <=> Glycerone phosphate. sn-Glycerol 3-phosphate + NADP+ <=> Glycerone phosphate + NADPH + H+ (R00844, EC 1.1.1.94). Catalysed by glycerol-3-phosphate dehydrogenase (NAD(P)+): RBRH_02191.
  sn-Glycerol 3-phosphate <=> Glycerol. ATP + Glycerol <=> ADP + sn-Glycerol 3-phosphate (R00847, EC 2.7.1.30). Catalysed by glycerol kinase: RBRH_00017, RBRH_00214, RBRH_02000.
  sn-Glycerol 3-phosphate <=> Glycerone phosphate. sn-Glycerol 3-phosphate + FAD <=> Glycerone phosphate + FADH2 (R00848, EC 1.1.5.3). Catalysed by glycerol-3-phosphate dehydrogenase: RBRH_00016, RBRH_01999.
  sn-Glycerol 3-phosphate <=> 1-Acyl-sn-glycerol 3-phosphate. Acyl phosphate + sn-Glycerol 3-phosphate <=> 1-Acyl-sn-glycerol 3-phosphate + Orthophosphate (R12241, EC 2.3.1.275). Catalysed by acyl phosphate:glycerol-3-phosphate acyltransferase: RBRH_03325.
  Acylglycerone phosphate <=> O-Alkylglycerone phosphate. Acylglycerone phosphate + Long-chain alcohol <=> O-Alkylglycerone phosphate + Long-chain acid anion (R04311, EC 2.5.1.26). Catalysed by alkyldihydroxyacetonephosphate synthase: RBRH_00015.
  N-Acetyl-D-glucosamine 6-phosphate <=> D-Glucosamine 6-phosphate. N-Acetyl-D-glucosamine 6-phosphate + H2O <=> D-Glucosamine 6-phosphate + Acetate (R02059, EC 3.5.1.25). Catalysed by N-acetylglucosamine-6-phosphate deacetylase: RBRH_02174.
  CDP-diacylglycerol <=> Phosphatidylglycerophosphate. CDP-diacylglycerol + sn-Glycerol 3-phosphate <=> CMP + Phosphatidylglycerophosphate (R01801, EC 2.7.8.5). Catalysed by CDP-diacylglycerol---glycerol-3-phosphate 3-phosphatidyltransferase: RBRH_02435.
  Phosphatidylglycerophosphate <=> Phosphatidylglycerol. Phosphatidylglycerophosphate + H2O <=> Phosphatidylglycerol + Orthophosphate (R02029, EC 3.1.3.27). Catalysed by phosphatidylglycerophosphatase A: RBRH_03197.
  Cardiolipin <=> Phosphatidylglycerol. 2 Phosphatidylglycerol <=> Cardiolipin + Glycerol (R07390, EC 2.7.8.-). Catalysed by cardiolipin synthase A/B: RBRH_02093, RBRH_03593.
  Cardiolipin <=> Phosphatidylglycerol. Phosphatidylglycerol + Phosphatidylethanolamine <=> Cardiolipin + Ethanolamine (R11062, EC 2.7.8.-). Catalysed by cardiolipin synthase C: RBRH_01758.
  D-Glucose 6-phosphate <=> D-Glucose. ATP + D-Glucose <=> ADP + D-Glucose 6-phosphate (R00299, EC 2.7.1.2). Catalysed by glucokinase: RBRH_01407.
  D-Glucose 6-phosphate <=> D-Fructose 6-phosphate (R00771, EC 5.3.1.9). Catalysed by glucose-6-phosphate isomerase: RBRH_01609.
  Glutathione <=> Cys-Gly. Glutathione + H2O <=> Cys-Gly + L-Glutamate (R00494, EC 3.4.19.13). Catalysed by gamma-glutamyltranspeptidase / glutathione hydrolase: RBRH_01070.
  Cys-Gly <=> Glycine + L-Cysteine. Cys-Gly + H2O <=> L-Cysteine + Glycine (R00899, EC 3.4.11.1, 3.4.11.2). Catalysed by leucyl aminopeptidase: RBRH_03150; aminopeptidase N: RBRH_00085, RBRH_03936.
  Glutathione <=> (5-L-Glutamyl)-L-amino acid. Glutathione + L-Amino acid <=> Cys-Gly + (5-L-Glutamyl)-L-amino acid (R01262, EC 2.3.2.2). Catalysed by gamma-glutamyltranspeptidase / glutathione hydrolase: RBRH_01070.
  Glutathione <=> R-S-Glutathione. RX + Glutathione <=> Halide + R-S-Glutathione (R03522, EC 2.5.1.18). Catalysed by glutathione S-transferase: RBRH_00537.
  R-S-Glutathione <=> R-S-Cysteinylglycine. R-S-Glutathione + H2O <=> R-S-Cysteinylglycine + L-Glutamate (R03916, EC 2.3.2.2). Catalysed by gamma-glutamyltranspeptidase / glutathione hydrolase: RBRH_01070.
  R-S-Cysteinylglycine <=> S-Substituted L-cysteine. R-S-Cysteinylglycine + H2O <=> S-Substituted L-cysteine + Glycine (R04951, EC 3.4.11.1, 3.4.11.2). Catalysed by leucyl aminopeptidase: RBRH_03150; aminopeptidase N: RBRH_00085, RBRH_03936.
  Glutathione <=> 5-Oxoproline + Cys-Gly. Glutathione <=> Cys-Gly + 5-Oxoproline (R11861, EC 4.3.2.7). Catalysed by glutathione-specific gamma-glutamylcyclotransferase: RBRH_02007.
  Glutathione disulfide <=> Glutathione. Hydrogen peroxide + 2 Glutathione <=> Glutathione disulfide + 2 H2O (R00274, EC 1.11.1.9). Catalysed by glutathione peroxidase: RBRH_03596.
  Nitroalkane <=> Nitrite. Ethylnitronate + Oxygen + Reduced FMN <=> Acetaldehyde + Nitrite + FMN + H2O (R00025, EC 1.13.12.16). Catalysed by nitronate monooxygenase: RBRH_00350, RBRH_02667.
  Pyridoxal <=> Pyridoxal phosphate. Pyridoxal phosphate + H2O <=> Pyridoxal + Orthophosphate (R00173, EC 3.1.3.74). Catalysed by sugar-phosphatase / pyridoxal phosphatase: RBRH_00362.
  4-Hydroxy-2-oxoglutarate <=> Glyoxylate. 4-Hydroxy-2-oxoglutarate <=> Pyruvate + Glyoxylate (R00470, EC 4.1.3.42). Catalysed by 2-dehydro-3-deoxyphosphogluconate aldolase / (4S)-4-hydroxy-2-oxoglutarate aldolase: RBRH_03173.
  L-Asparagine <=> L-Aspartate. L-Asparagine + H2O <=> L-Aspartate + Ammonia (R00485, EC 3.5.1.1). Catalysed by L-asparaginase: RBRH_03698.
  L-Asparagine <=> L-Aspartate. ATP + L-Aspartate + L-Glutamine + H2O <=> AMP + Diphosphate + L-Asparagine + L-Glutamate (R00578, EC 6.3.5.4). Catalysed by asparagine synthase (glutamine-hydrolysing): RBRH_00037, RBRH_03777.
  ITP <=> IMP. ITP + H2O <=> IMP + Diphosphate (R00720, EC 3.6.1.66). Catalysed by XTP/dITP diphosphohydrolase: RBRH_01014.
  ITP <=> IDP. ATP + IDP <=> ADP + ITP (R00722, EC 2.7.4.6). Catalysed by nucleoside-diphosphate kinase: RBRH_03736.
  Ethanol <=> Acetaldehyde. Ethanol + NAD+ <=> Acetaldehyde + NADH + H+ (R00754, EC 1.1.1.1). Catalysed by alcohol dehydrogenase, propanol-preferring: RBRH_01957.
  ADP-ribose <=> D-Ribose 5-phosphate. ADP-ribose + H2O <=> AMP + D-Ribose 5-phosphate (R01054, EC 3.6.1.13, 3.6.1.-). Catalysed by ADP-ribose diphosphatase: RBRH_02540.
  Butanal <=> Butanoyl-CoA. Butanal + CoA + NAD+ <=> Butanoyl-CoA + NADH + H+ (R01172, EC 1.2.1.10). Catalysed by acetaldehyde dehydrogenase: RBRH_00202.
  Acyl-[acyl-carrier protein] <=> trans-2,3-Dehydroacyl-[acyl-carrier protein]. Acyl-[acyl-carrier protein] + NADP+ <=> trans-2,3-Dehydroacyl-[acyl-carrier protein] + NADPH + H+ (R01404, EC 1.3.1.10). Catalysed by enoyl-[acyl-carrier protein] reductase I: RBRH_02885.
  5-Methylcytosine <=> Thymine. 5-Methylcytosine + H2O <=> Thymine + Ammonia (R01411, EC 3.5.4.1). Catalysed by cytosine/creatinine deaminase: RBRH_03808.
  Cob(I)alamin <=> Cobamide coenzyme. ATP + Cob(I)alamin <=> Triphosphate + Cobamide coenzyme (R01492, EC 2.5.1.17). Catalysed by cob(I)alamin adenosyltransferase: RBRH_01656.
  Deoxycytidine <=> dCMP. dCMP + H2O <=> Deoxycytidine + Orthophosphate (R01664, EC 3.1.3.5). Catalysed by 5'/3'-nucleotidase: RBRH_03744.
  Pyridoxal <=> Pyridoxamine. Pyridoxamine + H2O + Oxygen <=> Pyridoxal + Ammonia + Hydrogen peroxide (R01710, EC 1.4.3.5). Catalysed by pyridoxamine 5'-phosphate oxidase: RBRH_01081.
  Pyridoxal <=> Pyridoxine. Pyridoxine + Oxygen <=> Pyridoxal + Hydrogen peroxide (R01711, EC 1.4.3.5). Catalysed by pyridoxamine 5'-phosphate oxidase: RBRH_01081.
  (R)-S-Lactoylglutathione <=> (R)-Lactate. (R)-S-Lactoylglutathione + H2O <=> Glutathione + (R)-Lactate (R01736, EC 3.1.2.6). Catalysed by hydroxyacylglutathione hydrolase: RBRH_01111, RBRH_03055.
  O-Acetyl-L-homoserine <=> L-Homoserine. Acetyl-CoA + L-Homoserine <=> CoA + O-Acetyl-L-homoserine (R01776, EC 2.3.1.31). Catalysed by homoserine O-acetyltransferase/O-succinyltransferase: RBRH_00994.
  Nicotinamide-beta-riboside <=> Nicotinamide D-ribonucleotide. Nicotinamide D-ribonucleotide + H2O <=> Nicotinamide-beta-riboside + Orthophosphate (R02323, EC 3.1.3.5). Catalysed by 5'/3'-nucleotidase: RBRH_03744.
  Nicotinamide D-ribonucleotide <=> NAD+. ATP + Nicotinamide D-ribonucleotide <=> Diphosphate + NAD+ (R00137, EC 2.7.7.18). Catalysed by nicotinate-nucleotide adenylyltransferase: RBRH_02485.
  Nicotinamide D-ribonucleotide <=> Nicotinate D-ribonucleotide. Nicotinamide D-ribonucleotide + H2O <=> Nicotinate D-ribonucleotide + Ammonia (R02322, EC 3.5.1.42). Catalysed by nicotinamide-nucleotide amidase: RBRH_03198.
  Deoxyuridine <=> dUMP. dUMP + H2O <=> Deoxyuridine + Orthophosphate (R02102, EC 3.1.3.5). Catalysed by 5'/3'-nucleotidase: RBRH_03744.
  (R)-S-Lactoylglutathione <=> Methylglyoxal. (R)-S-Lactoylglutathione <=> Glutathione + Methylglyoxal (R02530, EC 4.4.1.5). Catalysed by lactoylglutathione lyase: RBRH_02016.
  beta-D-Fructose 6-phosphate <=> alpha-D-Glucose 6-phosphate. alpha-D-Glucose 6-phosphate <=> beta-D-Fructose 6-phosphate (R02740, EC 5.3.1.9). Catalysed by glucose-6-phosphate isomerase: RBRH_01609.
  3-Oxoacyl-[acyl-carrier protein] <=> (3R)-3-Hydroxyacyl-[acyl-carrier protein]. (3R)-3-Hydroxyacyl-[acyl-carrier protein] + NADP+ <=> 3-Oxoacyl-[acyl-carrier protein] + NADPH + H+ (R02767, EC 1.1.1.100). Catalysed by 3-oxoacyl-[acyl-carrier protein] reductase: RBRH_02491, RBRH_02617.
  (3R)-3-Hydroxyacyl-[acyl-carrier protein] <=> trans-2,3-Dehydroacyl-[acyl-carrier protein]. (3R)-3-Hydroxyacyl-[acyl-carrier protein] <=> trans-2,3-Dehydroacyl-[acyl-carrier protein] + H2O (R10208, EC 4.2.1.59). Catalysed by 3-hydroxyacyl-[acyl-carrier-protein] dehydratase: RBRH_00049.
  UDP-N-acetylmuramoyl-L-alanine <=> UDP-N-acetylmuramoyl-L-alanyl-D-glutamate. ATP + UDP-N-acetylmuramoyl-L-alanine + D-Glutamate <=> ADP + Orthophosphate + UDP-N-acetylmuramoyl-L-alanyl-D-glutamate (R02783, EC 6.3.2.9). Catalysed by UDP-N-acetylmuramoylalanine--D-glutamate ligase: RBRH_03258.
  UDP-N-acetylmuramoyl-L-alanyl-gamma-D-glutamyl-L-lysine <=> UDPMurNAc(oyl-L-Ala-D-gamma-Glu-L-Lys-D-Ala-D-Ala). ATP + UDP-N-acetylmuramoyl-L-alanyl-gamma-D-glutamyl-L-lysine + D-Alanyl-D-alanine <=> ADP + Orthophosphate + UDPMurNAc(oyl-L-Ala-D-gamma-Glu-L-Lys-D-Ala-D-Ala) (R04573, EC 6.3.2.10). Catalysed by UDP-N-acetylmuramoyl-tripeptide--D-alanyl-D-alanine ligase: RBRH_03260.
  UDPMurNAc(oyl-L-Ala-D-gamma-Glu-L-Lys-D-Ala-D-Ala) <=> MurAc(oyl-L-Ala-D-gamma-Glu-L-Lys-D-Ala-D-Ala)-diphospho-undecaprenol. UDPMurNAc(oyl-L-Ala-D-gamma-Glu-L-Lys-D-Ala-D-Ala) + di-trans,poly-cis-Undecaprenyl phosphate <=> UMP + MurAc(oyl-L-Ala-D-gamma-Glu-L-Lys-D-Ala-D-Ala)-diphospho-undecaprenol (R05629, EC 2.7.8.13). Catalysed by phospho-N-acetylmuramoyl-pentapeptide-transferase: RBRH_03259.
  MurAc(oyl-L-Ala-D-gamma-Glu-L-Lys-D-Ala-D-Ala)-diphospho-undecaprenol <=> Undecaprenyl-diphospho-N-acetylmuramoyl-(N-acetylglucosamine)-L-alanyl-gamma-D-glutamyl-L-lysyl-D-alanyl-D-alanine. MurAc(oyl-L-Ala-D-gamma-Glu-L-Lys-D-Ala-D-Ala)-diphospho-undecaprenol + UDP-N-acetyl-alpha-D-glucosamine <=> Undecaprenyl-diphospho-N-acetylmuramoyl-(N-acetylglucosamine)-L-alanyl-gamma-D-glutamyl-L-lysyl-D-alanyl-D-alanine + UDP (R05662, EC 2.4.1.227). Catalysed by UDP-N-acetylglucosamine--N-acetylmuramyl-(pentapeptide) pyrophosphoryl-undecaprenol N-acetylglucosamine transferase: RBRH_03256.
  XTP <=> Xanthosine 5'-phosphate. XTP + H2O <=> Xanthosine 5'-phosphate + Diphosphate (R02720, EC 3.6.1.66). Catalysed by XTP/dITP diphosphohydrolase: RBRH_01014.
  Pantetheine <=> Pantetheine 4'-phosphate. ATP + Pantetheine <=> ADP + Pantetheine 4'-phosphate (R02971, EC 2.7.1.33). Catalysed by type III pantothenate kinase: RBRH_02227.
  UDP-N-acetylmuramoyl-L-alanine <=> UDP-N-acetylmuramate. ATP + UDP-N-acetylmuramate + L-Alanine <=> ADP + Orthophosphate + UDP-N-acetylmuramoyl-L-alanine (R03193, EC 6.3.2.8). Catalysed by UDP-N-acetylmuramate--alanine ligase: RBRH_03255.
  3'-AMP <=> Adenosine. 3'-AMP + H2O <=> Adenosine + Orthophosphate (R01562, EC 3.1.3.6). Catalysed by 5'/3'-nucleotidase: RBRH_03744.
  3'-UMP <=> Uridine. 3'-UMP + H2O <=> Uridine + Orthophosphate (R01877, EC 3.1.3.6). Catalysed by 5'/3'-nucleotidase: RBRH_03744.
  Carbamate <=> Carbamoyl phosphate. ATP + Carbamate <=> ADP + Carbamoyl phosphate (R01395, EC 6.3.5.5). Catalysed by carbamoyl-phosphate synthase large subunit: RBRH_01106, RBRH_04015; carbamoyl-phosphate synthase small subunit: RBRH_01107.
  Glutaminyl-tRNA <=> L-Glutamine. ATP + L-Glutamine + tRNA(Gln) <=> AMP + Diphosphate + Glutaminyl-tRNA (R03652, EC 6.1.1.18). Catalysed by glutaminyl-tRNA synthetase: RBRH_01072.
  Phylloquinone <=> Phylloquinol. Phylloquinone + NADH + H+ <=> Phylloquinol + NAD+ (R03816, EC 1.6.5.2). Catalysed by NAD(P)H dehydrogenase (quinone): RBRH_02696, RBRH_02951.
  Glutaminyl-tRNA <=> L-Glutamyl-tRNA(Gln). Glutaminyl-tRNA + L-Glutamate + Orthophosphate + ADP <=> L-Glutamyl-tRNA(Gln) + L-Glutamine + ATP + H2O (R03905, EC 6.3.5.7). Catalysed by aspartyl-tRNA(Asn)/glutamyl-tRNA(Gln) amidotransferase subunit A: RBRH_00077, RBRH_01000; aspartyl-tRNA(Asn)/glutamyl-tRNA(Gln) amidotransferase subunit B: RBRH_00999; aspartyl-tRNA(Asn)/glutamyl-tRNA(Gln) amidotransferase subunit C: RBRH_01001.
  3'-CMP <=> Cytidine. 3'-CMP + H2O <=> Cytidine + Orthophosphate (R02370, EC 3.1.3.6). Catalysed by 5'/3'-nucleotidase: RBRH_03744.
  3-Hydroxyisovaleryl-CoA <=> 3-Methylcrotonyl-CoA. 3-Hydroxyisovaleryl-CoA <=> 3-Methylcrotonyl-CoA + H2O (R04137, EC 4.2.1.17). Catalysed by enoyl-CoA hydratase: RBRH_02373.
  2-Aminoethylphosphonate <=> Phosphonoacetaldehyde. 2-Aminoethylphosphonate + Pyruvate <=> Phosphonoacetaldehyde + L-Alanine (R04152, EC 2.6.1.37). Catalysed by 2-aminoethylphosphonate-pyruvate transaminase: RBRH_02825.
  (2S,3S)-3-Hydroxy-2-methylbutanoyl-CoA <=> 2-Methylbut-2-enoyl-CoA. (2S,3S)-3-Hydroxy-2-methylbutanoyl-CoA <=> 2-Methylbut-2-enoyl-CoA + H2O (R04204, EC 4.2.1.17). Catalysed by enoyl-CoA hydratase: RBRH_02373.
  2-Methylbut-2-enoyl-CoA <=> (S)-2-Methylbutanoyl-CoA. (S)-2-Methylbutanoyl-CoA + Acceptor <=> 2-Methylbut-2-enoyl-CoA + Reduced acceptor (R03172, EC 1.3.8.7). Catalysed by acyl-CoA dehydrogenase: RBRH_00514, RBRH_03521.
  4-Hydroxyphenylethanol <=> 4-Hydroxyphenylacetaldehyde. 4-Hydroxyphenylethanol + NAD+ <=> 4-Hydroxyphenylacetaldehyde + NADH + H+ (R04304, EC 1.1.1.90). Catalysed by aryl-alcohol dehydrogenase: RBRH_02691.
  L-Selenocystathionine <=> Selenohomocysteine. L-Selenocystathionine + H2O <=> Selenohomocysteine + Ammonia + Pyruvate (R04941, EC 4.4.1.13). Catalysed by cysteine-S-conjugate beta-lyase: RBRH_03704.
  Selenohomocysteine <=> L-Selenomethionine. Selenohomocysteine + 5-Methyltetrahydropteroyltri-L-glutamate <=> L-Selenomethionine + Tetrahydropteroyltri-L-glutamate (R09365, EC 2.1.1.13, 2.1.1.14). Catalysed by 5-methyltetrahydrofolate--homocysteine methyltransferase: RBRH_01971, RBRH_02239; 5-methyltetrahydropteroyltriglutamate--homocysteine methyltransferase: RBRH_00010.
  L-Selenomethionine <=> Selenomethionyl-tRNA(Met). ATP + L-Selenomethionine + tRNA(Met) <=> AMP + Diphosphate + Selenomethionyl-tRNA(Met) (R04773, EC 6.1.1.10). Catalysed by methionyl-tRNA synthetase: RBRH_03128.
  Guanosine 3'-phosphate <=> Guanosine. Guanosine 3'-phosphate + H2O <=> Guanosine + Orthophosphate (R02148, EC 3.1.3.6). Catalysed by 5'/3'-nucleotidase: RBRH_03744.
  trans-3-Chloroallyl aldehyde <=> trans-3-Chloro-2-propene-1-ol. trans-3-Chloro-2-propene-1-ol + NAD+ <=> trans-3-Chloroallyl aldehyde + NADH + H+ (R05233, EC 1.1.1.1). Catalysed by alcohol dehydrogenase, propanol-preferring: RBRH_01957.
  cis-3-Chloroallyl aldehyde <=> cis-3-Chloro-2-propene-1-ol. cis-3-Chloro-2-propene-1-ol + NAD+ <=> cis-3-Chloroallyl aldehyde + NADH + H+ (R05234, EC 1.1.1.1). Catalysed by alcohol dehydrogenase, propanol-preferring: RBRH_01957.
  cis-2-Chloro-4-carboxymethylenebut-2-en-1,4-olide <=> 2-Chloromaleylacetate. cis-2-Chloro-4-carboxymethylenebut-2-en-1,4-olide + H2O <=> 2-Chloromaleylacetate (R05511, EC 3.1.1.45). Catalysed by carboxymethylenebutenolidase: RBRH_01514, RBRH_02750.
  4-Fluorocatechol <=> 3-Fluoro-cis,cis-muconate. 4-Fluorocatechol + Oxygen <=> 3-Fluoro-cis,cis-muconate (R08115, EC 1.13.11.1). Catalysed by catechol 1,2-dioxygenase: RBRH_02585.
  4-Fluoromuconolactone <=> 2-Maleylacetate. 4-Fluoromuconolactone + H2O <=> 2-Maleylacetate + Hydrofluoric acid (R08121, EC 3.1.1.45). Catalysed by carboxymethylenebutenolidase: RBRH_01514, RBRH_02750.
  (S)-2-Aminobutanoate <=> 2-Oxobutanoate. (S)-2-Aminobutanoate + 2-Oxoglutarate <=> 2-Oxobutanoate + L-Glutamate (R10991, EC 2.6.1.42). Catalysed by branched-chain amino acid aminotransferase: RBRH_01318.
  (S)-2-Aminobutanoate <=> gamma-L-Glutamyl-L-2-aminobutyrate. ATP + L-Glutamate + (S)-2-Aminobutanoate <=> ADP + Orthophosphate + gamma-L-Glutamyl-L-2-aminobutyrate (R10993, EC 6.3.2.2). Catalysed by glutamate---cysteine ligase: RBRH_00003, RBRH_02205.
  gamma-L-Glutamyl-L-2-aminobutyrate <=> Ophthalmate. ATP + gamma-L-Glutamyl-L-2-aminobutyrate + Glycine <=> ADP + Orthophosphate + Ophthalmate (R10994, EC 6.3.2.3). Catalysed by glutathione synthase: RBRH_02204.
  H. pylori KDO2-lipid IVA <=> Stearoyl-KDO2-lipid IVA. Octadecanoyl-[acyl-carrier protein] + H. pylori KDO2-lipid IVA <=> Stearoyl-KDO2-lipid IVA + Acyl-carrier protein (R12193, EC 2.3.1.-). Catalysed by Kdo2-lipid IVA lauroyltransferase/acyltransferase: RBRH_03425.
  Acyl-[acyl-carrier protein] <=> Acyl phosphate. Acyl-[acyl-carrier protein] + Orthophosphate <=> Acyl phosphate + Acyl-carrier protein (R12240, EC 2.3.1.274). Catalysed by phosphate acyltransferase: RBRH_02614.
  Acyl-[acyl-carrier protein] + Malonyl-[acyl-carrier protein] <=> 3-Oxoacyl-[acyl-carrier protein] + CO2 + Acyl-carrier protein (R02768, EC 2.3.1.179). Catalysed by 3-oxoacyl-[acyl-carrier-protein] synthase II: RBRH_02619.

Other genes on the map:
  RBRH_02276: Ubiquinol-cytochrome c reductase iron-sulfur subunit (EC 1.10.2.2) [K00411; EC 7.1.1.8]
  RBRH_02275: Cytochrome b (EC 1.10.2.2) [K00412]
  RBRH_02274: Cytochrome c1 [K00413]
  RBRH_02172: Protein ybgT [K00424; EC 7.1.1.7]
  RBRH_00929: Acyl-CoA desaturase (EC 1.14.19.1) [K00507; EC 1.14.19.1]
  RBRH_00821: ATP synthase [K02108]
  RBRH_00823: ATP synthase [K02109]
  RBRH_00822: ATP synthase [K02110]
  RBRH_00825: ATP synthase alpha chain (EC 3.6.3.14) [K02111; EC 7.1.2.2, 7.2.2.1]
  RBRH_00827: ATP synthase beta chain (EC 3.6.3.14) [K02112; EC 7.1.2.2, 7.2.2.1]
  RBRH_00824: ATP synthase delta chain (EC 3.6.3.14) [K02113]
  RBRH_00828: ATP synthase epsilon chain (EC 3.6.3.14) [K02114]
  RBRH_00826: ATP synthase gamma chain (EC 3.6.3.14) [K02115]
  RBRH_02186: Cytochrome c oxidase polypeptide I (EC 1.9.3.1) [K02274; EC 7.1.1.9]
  RBRH_02187: Cytochrome c oxidase polypeptide II (EC 1.9.3.1) [K02275; EC 7.1.1.9]
  RBRH_02183: Cytochrome c oxidase polypeptide III (EC 1.9.3.1) [K02276; EC 7.1.1.9]
  RBRH_00221: Lipopolysaccharide heptosyltransferase-1 (EC 2.-.-.-) [K02841; EC 2.4.99.23]
  waaC (RBRH_01443): lipopolysaccharide heptosyltransferase-1 [K02841; EC 2.4.99.23]
  RBRH_01321: ADP-heptose--LPS heptosyltransferase II (EC 2.-.-.-) [K02843; EC 2.4.99.24]
  waaL (RBRH_01451): O-antigen ligase [K02847; EC 2.4.99.26]
  RBRH_03090: Division specific D,D-transpeptidase / Cell division protein ftsI [K03587; EC 3.4.16.4]
  RBRH_03262: Division specific D,D-transpeptidase / Cell division protein ftsI [K03587; EC 3.4.16.4]
  RBRH_01168: NADH dehydrogenase (EC 1.6.99.3) [K03885; EC 1.6.5.9]
  RBRH_00133: Multimodular transpeptidase-transglycosylase PBP 1A [K05366; EC 2.4.99.28, 3.4.16.4]
  RBRH_02330: Multimodular transpeptidase-transglycosylase PBP 1A [K05366; EC 2.4.99.28, 3.4.16.4]
  RBRH_02668: Multimodular transpeptidase-transglycosylase PBP 1A [K05366; EC 2.4.99.28, 3.4.16.4]
  RBRH_02244: Cell elongation specific D,D-transpeptidase [K05515; EC 3.4.16.4]
  RBRH_02218: D-alanyl-D-alanine serine-type carboxypeptidase (EC 3.4.16.4) [K07258; EC 3.4.16.4]
  RBRH_01303: D-alanyl-meso-diaminopimelate endopeptidase (EC 3.4.-.-) [K07259; EC 3.4.16.4, 3.4.21.-]
  RBRH_03062: Cytochrome c551 [K08738]
  RBRH_00560: L-ornithine 5-monooxygenase (EC 1.13.12.-) [K10531; EC 1.14.13.195, 1.14.13.196]

Modules complete in this genome:
  Valine/isoleucine biosynthesis, pyruvate => valine / 2-oxobutanoate => isoleucine (M00019)
  Serine biosynthesis, glycerate-3P => serine (M00020)
  Shikimate pathway, phosphoenolpyruvate + erythrose-4P => chorismate (M00022)
  Tryptophan biosynthesis, chorismate => tryptophan (M00023)
  Phenylalanine biosynthesis, chorismate => phenylpyruvate => phenylalanine (M00024)
  Tyrosine biosynthesis, chorismate => HPP => tyrosine (M00025)
  Tetrahydrofolate biosynthesis, GTP => THF (M00126)
  Histidine biosynthesis, PRPP => histidine (M00026)
  Ornithine biosynthesis, glutamate => ornithine (M00028)
  Pyrimidine degradation, uracil => beta-alanine, thymine => 3-aminoisobutanoate (M00046)
  De novo purine biosynthesis, PRPP + glutamine => IMP (M00048)
  Adenine ribonucleotide biosynthesis, IMP => ADP,ATP (M00049)
  Guanine ribonucleotide biosynthesis, IMP => GDP,GTP (M00050)
  Pyrimidine ribonucleotide biosynthesis, UMP => UDP/UTP,CDP/CTP (M00052)
  Deoxyribonucleotide biosynthesis, ADP/GDP/CDP/UDP => dATP/dGTP/dCTP/dUTP (M00053)
  beta-Oxidation, acyl-CoA synthesis (M00086)
  CMP-KDO biosynthesis, ribulose-5P => CMP-KDO (M00063)
  ADP-LDmanHep biosynthesis, sedoheptulose-7P => ADP-LDmanHep (M00064)
  Cytochrome bd ubiquinol oxidase (M00153)
  NADH:quinone oxidoreductase, prokaryotes (M00144)
  Succinate dehydrogenase, prokaryotes (M00149)
  Citrate cycle, first carbon oxidation, oxaloacetate => 2-oxoglutarate (M00010)
  Citrate cycle, second carbon oxidation, 2-oxoglutarate => oxaloacetate (M00011)
  Glyoxylate cycle (M00012)
  Glycolysis, core module involving three-carbon compounds (M00002)
  Gluconeogenesis, oxaloacetate => fructose-6P (M00003)
  Pentose phosphate pathway (Pentose phosphate cycle) (M00004)
  PRPP biosynthesis, ribose-5P => PRPP (M00005)
  Pentose phosphate pathway, oxidative phase, glucose-6P => ribulose-5P (M00006)
  NAD biosynthesis, aspartate => quinolinate => NAD (M00115)
  Ubiquinone biosynthesis, prokaryotes, chorismate (+ polyprenyl-PP) => ubiquinol (M00117)
  Glutathione biosynthesis, glutamate => glutathione (M00118)
  Pantothenate biosynthesis, valine/L-aspartate => pantothenate (M00119)
  Pentose phosphate pathway, non-oxidative phase, fructose-6P => ribose-5P (M00007)
  Entner-Doudoroff pathway, glucose-6P => glyceraldehyde-3P + pyruvate (M00008)
  Citrate cycle (TCA cycle, Krebs cycle) (M00009)
  Proline biosynthesis, glutamate => proline (M00015)
  Lysine biosynthesis, succinyl-DAP pathway, aspartate => lysine (M00016)
  Threonine biosynthesis, aspartate => homoserine => threonine (M00018)
  Coenzyme A biosynthesis, pantothenate => CoA (M00120)
  Homoprotocatechuate degradation, homoprotocatechuate => 2-oxohept-3-enedioate (M00533)
  Cytochrome bc1 complex respiratory unit (M00151)
  Cytochrome c oxidase, prokaryotes (M00155)
  UDP-Glc biosynthesis, Glc => UDP-Glc (M00549)
  Glycine cleavage system (M00621)
  Isoleucine biosynthesis, threonine => 2-oxobutanoate => isoleucine (M00570)
  F-type ATPase, prokaryotes and chloroplasts (M00157)
  Leucine biosynthesis, 2-oxoisovalerate => 2-oxoisocaproate (M00432)
  Fatty acid biosynthesis, initiation (M00082)
  Fatty acid biosynthesis, elongation (M00083)
  CAM (Crassulacean acid metabolism), dark (M00168)
  Pyruvate oxidation, pyruvate => acetyl-CoA (M00307)
  beta-Oxidation (M00087)
  Phosphatidylethanolamine (PE) biosynthesis, PA => PS => PE (M00093)
  Arginine biosynthesis, ornithine => arginine (M00844)
  dTDP-L-Rha biosynthesis, Glc-1P => dTDP-L-Rha (M00793)
  Lipoic acid biosynthesis, plants and bacteria, octanoyl-ACP => dihydrolipoyl-E2/H (M00881)
  Pyrimidine deoxyribonucleotide biosynthesis, UDP => dTTP (M00938)
  Proline degradation, proline => glutamate (M00970)
  UDP-GlcNAc biosynthesis, prokaryotes, Fru-6P => UDP-GlcNAc (M00909)
  UDP-MurNAc biosynthesis, Fru-6P => UDP-MurNAc (M00995)
  PreQ1 biosynthesis, GTP => 7-Aminomethyl-7-deazaguanine (M00988)
  UDP-Galf biosynthesis, UDP-Glc => UDP-Galf (M01004)
  Methylcitrate cycle (M00982)
  GDP-Man biosynthesis, Fru-6P => GDP-Man (M01000)

Related pathways:
  Glycolysis / Gluconeogenesis; Citrate cycle (TCA cycle); Pentose phosphate pathway; Pentose and glucuronate interconversions; Fructose and mannose metabolism; Galactose metabolism; Fatty acid biosynthesis; Fatty acid degradation; Mycolic acid biosynthesis; Steroid biosynthesis; Ubiquinone and other terpenoid-quinone biosynthesis; Oxidative phosphorylation; Arginine biosynthesis; Purine metabolism; Pyrimidine metabolism; Alanine, aspartate and glutamate metabolism; Glycine, serine and threonine metabolism; Monobactam biosynthesis; Cysteine and methionine metabolism; Valine, leucine and isoleucine degradation; Valine, leucine and isoleucine biosynthesis; Lysine biosynthesis; Lysine degradation; Arginine and proline metabolism; Carbapenem biosynthesis; Prodigiosin biosynthesis; Histidine metabolism; Tyrosine metabolism; Phenylalanine metabolism; Chlorocyclohexane and chlorobenzene degradation; Benzoate degradation; Fluorobenzoate degradation; Tryptophan metabolism; Phenylalanine, tyrosine and tryptophan biosynthesis; Novobiocin biosynthesis; beta-Alanine metabolism; Phosphonate and phosphinate metabolism; Selenocompound metabolism; Cyanoamino acid metabolism; D-Amino acid metabolism; Glutathione metabolism; Starch and sucrose metabolism; Amino sugar and nucleotide sugar metabolism; Streptomycin biosynthesis; Polyketide sugar unit biosynthesis; Acarbose and validamycin biosynthesis; Lipopolysaccharide biosynthesis; Biosynthesis of various nucleotide sugars; Exopolysaccharide biosynthesis; Peptidoglycan biosynthesis; Teichoic acid biosynthesis; Glycerolipid metabolism; Inositol phosphate metabolism; Glycerophospholipid metabolism; Arabinogalactan biosynthesis - Mycobacterium; alpha-Linolenic acid metabolism; Pyruvate metabolism; Dioxin degradation; Xylene degradation; Toluene degradation; Chloroalkane and chloroalkene degradation; Naphthalene degradation; Aminobenzoate degradation; Glyoxylate and dicarboxylate metabolism; Nitrotoluene degradation; Propanoate metabolism; Styrene degradation; Butanoate metabolism; C5-Branched dibasic acid metabolism; One carbon pool by folate; Methane metabolism; Carbon fixation by Calvin cycle; Other carbon fixation pathways; Thiamine metabolism; Riboflavin metabolism; Vitamin B6 metabolism; Nicotinate and nicotinamide metabolism; Pantothenate and CoA biosynthesis; Biotin metabolism; Lipoic acid metabolism; Folate biosynthesis; Porphyrin metabolism; Terpenoid backbone biosynthesis; Limonene degradation; Carotenoid biosynthesis; Pinene, camphor and geraniol degradation; Sesquiterpenoid and triterpenoid biosynthesis; Nitrogen metabolism; Sulfur metabolism; Caprolactam degradation; Steroid degradation; Biosynthesis of various antibiotics; Biosynthesis of various plant secondary metabolites; Biosynthesis of unsaturated fatty acids
